Caprolactam degradation - Salmonella enterica subsp. enterica serovar Typhimurium U288
KEGG pathway setu00930
Organism: Salmonella enterica subsp. enterica serovar Typhimurium U288 (Prokaryotes > Bacteria > Enterobacteria > Salmonella)
The steps and any description are KEGG's general ones. This genome's genes are matched to them by orthology.
Only part of this genome's gene assignments is listed here.
Class: Metabolism > Xenobiotics biodegradation and metabolism

[Reactions]
- 5-Carboxy-2-pentenoyl-CoA => (3S)-3-Hydroxyadipyl-CoA. 5-Carboxy-2-pentenoyl-CoA + H2O <=> (3S)-3-Hydroxyadipyl-CoA (R06942, EC 4.2.1.17). Catalysed by 3-hydroxyacyl-CoA dehydrogenase / enoyl-CoA hydratase / 3-hydroxybutyryl-CoA epimerase: fadJ (STU288_08325); 3-hydroxyacyl-CoA dehydrogenase / enoyl-CoA hydratase / 3-hydroxybutyryl-CoA epimerase / enoyl-CoA isomerase: fadB (STU288_20080).
- (3S)-3-Hydroxyadipyl-CoA => 3-Oxoadipyl-CoA. (3S)-3-Hydroxyadipyl-CoA + NAD+ <=> 3-Oxoadipyl-CoA + NADH + H+ (R06941, EC 1.1.1.35). Catalysed by 3-hydroxyacyl-CoA dehydrogenase / enoyl-CoA hydratase / 3-hydroxybutyryl-CoA epimerase: fadJ; 3-hydroxyacyl-CoA dehydrogenase / enoyl-CoA hydratase / 3-hydroxybutyryl-CoA epimerase / enoyl-CoA isomerase: fadB.
